AGORA2 Enterococcus casseliflavus EC10: Sulfur metabolism
Organism: Enterococcus casseliflavus EC10
6 reactions and 16 genes.

1. S-Alkyl-L-cysteine S-oxide alkyl-sulfenate-lyase (ACOASL)
   S-Alkyl-L-cysteine S-oxide <=> 2-aminoacrylic acid + Alkyl sulfenate  (cytosol)
   Genes: ECAG_RS02050 or ECAG_RS05455

2. thiol-containing-reductant:hydroperoxide oxidoreductase (H2O2OR)
   2 Aryl thiol + Hydroperoxide <=> H2O + alcohol + Oxidized thiol-containing reductant (R-S-S-R)  (cytosol)
   Genes: ahpC or WP_034868408.1

3. 2-mercaptoethanesulfonate,acetoacetate:NADP+ oxidoreductase (MESAAOR)
   Acetoacetate + Coenzyme M + NADP+ <=> CO2 + NADPH + 2-(2-Oxopropylthio)ethanesulfonate  (cytosol)
   Genes: WP_005225826.1

4. S-Methyl-3-phospho-1-thio-D-glycerate phosphohydrolase (MPTGPH)
   H2O + S-Methyl-3-phospho-1-thio-D-glycerate <=> H+ + S-Methyl-1-thio-D-glycerate + phosphate  (cytosol)
   Genes: ECAG_RS00005 or WP_005230151.1 or ECAG_RS00335

5. Thioredoxin reductase (EC 1.8.1.9) (TRDRr)
   H+ + NADPH + Oxidized thioredoxin <=> NADP+ + Reduced thioredoxin  (cytosol)
   Genes: ECAG_RS05465 or ECAG_RS03415 or ECAG_RS02790
   MetaNetX MNXR84310

6. Thiosulfate thiol sulfurtransferase (TSULST)
   2 Reduced glutathione + thiosulfate(2-) <=> Oxidized glutathione + Hydrogen sulfide + Sulfite  (cytosol)
   Genes: P0G38_RS14750 or ECAG_RS00105 or P0G38_RS15240 or WP_005227231.1 or ECAG_RS06685
   MetaNetX MNXR84885

Genes: ECAG_RS02050, ECAG_RS05455, ahpC, WP_034868408.1, WP_005225826.1, ECAG_RS00005, WP_005230151.1, ECAG_RS00335, ECAG_RS05465, ECAG_RS03415, ECAG_RS02790, P0G38_RS14750, ECAG_RS00105, P0G38_RS15240, WP_005227231.1, ECAG_RS06685